# Phosphatidylcholine Biosynthesis PC(18:4(6Z,9Z,12Z,15Z)/20:4(8Z,11Z,14Z,17Z)) (SMP0014552, PW015423)

Organism: Homo sapiens
Category: Metabolite Pathway / Metabolic

## Summary
Phosphatidylcholines (PC) are a class of phospholipids that incorporate a phosphocholine headgroup into a diacylglycerol backbone. They are the most abundant phospholipid in eukaryotic cell membranes and has both structural and signalling roles. In eukaryotes, there exist two phosphatidylcholine biosynthesis pathways: the Kennedy pathway and the methylation pathway. The Kennedy pathway begins with the direct phosphorylation of free choline into phosphocholine followed by conversion into CDP-choline and subsequently phosphatidylcholine. It is the major synthesis route in animals. The methylation pathway involves the 3 successive methylations of phosphatidylethanolamine to form phosphatidylcholine. The first reaction of the Kennedy pathway involves the cytosol-localized enzyme choline/ethanolamine kinase catalyzing the conversion of choline into phosphocholine. Second, choline-phosphate cytidylyltransferase, localized to the endoplasmic reticulum membrane, catalyzes the conversion of phosphocholine to CDP-choline. Last, choline/ethanolaminephosphotransferase catalyzes phosphatidylcholine biosynthesis from CDP-choline. It requires either magnesium or manganese ions as cofactors. A parallel Kennedy pathway forms phosphatidylethanolamine from ethanolamine - the only difference being a different enzyme, ethanolamine-phosphate cytidylyltransferase, catalyzing the second step. Phosphatidylethanolamine is also synthesized from phosphatidylserine in the mitochondrial membrane by phosphatidylserine decarboxylase. Phosphatidylethanolamine funnels into the methylation pathway in which phosphatidylethanolamine N-methyltransferase (PEMT) then catalyzes three sequential N-methylation steps to convert phosphatidylethanolamine to phosphatidylcholine. PEMT uses S-adenosyl-L-methionine as a methyl donor.

## Reactions
1. Ethanolamine + Adenosine triphosphate => Adenosine diphosphate + Hydrogen Ion + O-Phosphoethanolamine; catalyst: Choline kinase alpha (CHKA); EC 2.7.1.82
2. Cytidine triphosphate + O-Phosphoethanolamine => CDP-Ethanolamine + Pyrophosphate; catalyst: Ethanolamine-phosphate cytidylyltransferase (PCYT2); EC 2.7.7.14
3. CDP-Ethanolamine + DG(18:4(6Z,9Z,12Z,15Z)/20:4(8Z,11Z,14Z,17Z)/0:0) => Cytidine monophosphate + PE(18:4(6Z,9Z,12Z,15Z)/20:4(8Z,11Z,14Z,17Z)); catalyst: Choline/ethanolaminephosphotransferase 1 (CEPT1)
4. PE(18:4(6Z,9Z,12Z,15Z)/20:4(8Z,11Z,14Z,17Z)) + S-Adenosylmethionine => S-Adenosylhomocysteine + PE-NMe(18:4(6Z,9Z,12Z,15Z)/20:4(8Z,11Z,14Z,17Z)); catalyst: Phosphatidylethanolamine N-methyltransferase (PEMT)
5. PE-NMe(18:4(6Z,9Z,12Z,15Z)/20:4(8Z,11Z,14Z,17Z)) + S-Adenosylmethionine => S-Adenosylhomocysteine + PE-NMe2(18:4(6Z,9Z,12Z,15Z)/20:4(8Z,11Z,14Z,17Z)); catalyst: Phosphatidylethanolamine N-methyltransferase (PEMT); EC 2.1.1.71
6. PE-NMe2(18:4(6Z,9Z,12Z,15Z)/20:4(8Z,11Z,14Z,17Z)) + S-Adenosylmethionine => S-Adenosylhomocysteine + PC(18:4(6Z,9Z,12Z,15Z)/20:4(8Z,11Z,14Z,17Z)); catalyst: Phosphatidylethanolamine N-methyltransferase (PEMT); EC 2.1.1.71
7. Choline + Adenosine triphosphate => Adenosine diphosphate + Phosphorylcholine; catalyst: Choline kinase alpha (CHKA)
8. Cytidine triphosphate + Phosphorylcholine => CDP-Choline + Pyrophosphate; catalyst: Choline-phosphate cytidylyltransferase A (PCYT1A); EC 2.7.7.15
9. DG(18:4(6Z,9Z,12Z,15Z)/20:4(8Z,11Z,14Z,17Z)/0:0) + CDP-Choline => Cytidine monophosphate + Hydrogen Ion + PC(18:4(6Z,9Z,12Z,15Z)/20:4(8Z,11Z,14Z,17Z)); catalyst: Choline/ethanolaminephosphotransferase 1 (CEPT1)
10. PS(18:4(6Z,9Z,12Z,15Z)/20:4(8Z,11Z,14Z,17Z)) => PE(18:4(6Z,9Z,12Z,15Z)/20:4(8Z,11Z,14Z,17Z)) + Carbon dioxide; catalyst: Phosphatidylserine decarboxylase proenzyme (PISD)

## Proteins
Phosphatidylethanolamine N-methyltransferase (PEMT, Q9UBM1); Phosphatidylserine decarboxylase proenzyme (PISD, Q9UG56); Ethanolamine-phosphate cytidylyltransferase (PCYT2, Q99447); Choline/ethanolaminephosphotransferase 1 (CEPT1, Q9Y6K0); Choline kinase alpha (CHKA, P35790); Choline-phosphate cytidylyltransferase A (PCYT1A, P49585)

## Metabolites
Adenosine diphosphate; Adenosine triphosphate; CDP-Choline; CDP-Ethanolamine; Carbon dioxide; Choline; Cytidine monophosphate; Cytidine triphosphate; DG(18:4(6Z,9Z,12Z,15Z)/20:4(8Z,11Z,14Z,17Z)/0:0); Ethanolamine; Hydrogen Ion; O-Phosphoethanolamine; PC(18:4(6Z,9Z,12Z,15Z)/20:4(8Z,11Z,14Z,17Z)); PE(18:4(6Z,9Z,12Z,15Z)/20:4(8Z,11Z,14Z,17Z)); PE-NMe(18:4(6Z,9Z,12Z,15Z)/20:4(8Z,11Z,14Z,17Z)); PE-NMe2(18:4(6Z,9Z,12Z,15Z)/20:4(8Z,11Z,14Z,17Z)); PS(18:4(6Z,9Z,12Z,15Z)/20:4(8Z,11Z,14Z,17Z)); Phosphorylcholine; Pyrophosphate; S-Adenosylhomocysteine; S-Adenosylmethionine

## References
PMID 19915674, PMID 22791820, PMID 10893425, PMID 24387990, PMID 24387991, PMID 7918629, PMID 9083101, PMID 14702039